One subsystem of 1282.4634 (emmamglass/PATHGENN), a genome-scale metabolic model of Staphylococcus epidermidis: 13 reactions and 9 genes.
The model file names no subsystems; reactions are grouped by the subsystem or pathway that their identifiers have in BiGG, VMH, KEGG or MetaCyc, so a group may be only a fragment of its pathway.
Identifiers like ser:SERP0133 are KEGG genes, often of other species, which seem to stand in for this genome's matching genes.

1. Cdp-Me Kinase, EC 2.7.1.148
   4--cytidine5-diphospho-2-C-methyl-D-erythritol + ATP <=> 2-phospho-4--cytidine5-diphospho-2-C-methyl-D-erythritol + ADP + H+  (cytosol)
   Genes: ser:SERP0133

2. (E)-4-hydroxy-3-methylbut-2-en-1-yl diphosphate reductase, EC 1.17.1.2
   1-Hydroxy-2-methyl-2-butenyl 4-diphosphate + NADH + H+ => H2O + NAD + DMAPP  (cytosol)
   Genes: sth:STH1670

3. (2E,6E)-farnesyl diphosphate synthetase, EC 2.5.1.1
   DMAPP + Isopentenyldiphosphate => PPi + H+ + Geranyldiphosphate  (cytosol)
   Genes: ser:SERP1082

4. (2E,6E)-farnesyl diphosphate synthase, EC 2.5.1.10
   Geranyldiphosphate + Isopentenyldiphosphate => PPi + H+ + Farnesyldiphosphate  (cytosol)
   Genes: ser:SERP1082

5. Heppp Synthase, EC 2.5.1.30
   Farnesyldiphosphate + 4 Isopentenyldiphosphate => all-trans-Heptaprenyl diphosphate + 4 PPi + 4 H+  (cytosol)
   Genes: ser:SERP1038

6. Trans,Trans-Farnesyl-Diphosphate:Isopentenyl-Diphosphate Farnesyltranstransferase, EC 2.5.1.29
   Isopentenyldiphosphate + Farnesyldiphosphate => Geranylgeranyl diphosphate + PPi + H+  (cytosol)
   Genes: ser:SERP1082

7. Isopentenylpyrophosphate Isomerase, EC 5.3.3.2
   Isopentenyldiphosphate <=> DMAPP  (cytosol)
   Genes: ser:SERP1937

8. (E)-4-hydroxy-3-methylbut-2-en-1-yl diphosphate reductase, EC 1.17.1.2
   NADPH + H+ + 1-Hydroxy-2-methyl-2-butenyl 4-diphosphate => H2O + NADP + Isopentenyldiphosphate  (cytosol)
   Genes: sth:STH1670

9. Di-Trans,Poly-Cis-Decaprenyl-Diphosphate:Isopentenyl-Diphosphate, EC 2.5.1.31
   7 Isopentenyldiphosphate + trans,trans,cis-Geranylgeranyl diphosphate => Bactoprenyl diphosphate + 7 PPi + 7 H+  (cytosol)
   Genes: ser:SERP0827

10. Hydroxymethylglutaryl-Coa Reductase, EC 1.1.1.88
   Mevalonic acid + 2 NAD + CoA <=> 2 NADH + 2 H+ + HMG-CoA  (cytosol)
   Genes: ser:SERP2121

11. ATP:(R)-mevalonate 5-phosphotransferase, EC 2.7.1.36
   ATP + Mevalonic acid => 5-phosphomevalonate + ADP + H+  (cytosol)

12. Atp:(R)-5-Phosphomevalonate Phosphotransferase, EC 2.7.4.2
   5-phosphomevalonate + ATP + H+ <=> 5-diphosphomevalonate + ADP  (cytosol)
   Genes: ser:SERP0240

13. Atp:(R)-5-Diphosphomevalonate Carboxy-Lyase (Adding Atp; Isopentenyl-Diphosphate-Forming), EC 4.1.1.33
   5-diphosphomevalonate + ATP => Isopentenyldiphosphate + ADP + Phosphate + CO2  (cytosol)
   Genes: sep:SE0362

Genes: ser:SERP0827, ser:SERP0133, ser:SERP1038, ser:SERP1082, ser:SERP0240, sth:STH1670, ser:SERP2121, sep:SE0362, ser:SERP1937

Subsystem: Terpenoid backbone biosynthesis